Latilactobacillus_curvatus_ELA204096__testmultiplegenomes.RAST.fbamodel (TheMEMOLab/SalmonMicrobialGenomeAtlas_SMGA): genome-scale metabolic model of Latilactobacillus curvatus
File Latilactobacillus_curvatus_ELA204096__testmultiplegenomes.RAST.fbamodel.sbml in the GitHub repository TheMEMOLab/SalmonMicrobialGenomeAtlas_SMGA.

The model has 810 reactions, 902 metabolites and 510 genes. Metabolites by compartment: cytosol_0 696, extracellular_0 206.
The model file names no subsystems; reactions are grouped by the subsystem or pathway that their identifiers have in BiGG, VMH, KEGG or MetaCyc, so a group may be only a fragment of its pathway.

Subsystems (reactions, genes):
- Reactions with no subsystem: 194, 172
- Transport: 118, 96
- Exchange and demand reactions: 104, 0
- Purine metabolism: 51, 48
- Pyrimidine metabolism: 49, 28
- Glycolysis / Gluconeogenesis: 16, 25
- Lipopolysaccharide biosynthesis: 16, 1
- Porphyrin and chlorophyll metabolism: 15, 3
- Amino sugar and nucleotide sugar metabolism: 11, 12
- Ubiquinone and other terpenoid-quinone biosynthesis: 11, 1
- Pentose phosphate pathway: 10, 9
- Alanine, aspartate and glutamate metabolism: 10, 10
- Terpenoid backbone biosynthesis: 10, 9
- Pantothenate and CoA biosynthesis: 9, 6
- One carbon pool by folate: 9, 6
- Galactose metabolism: 8, 12
- Peptidoglycan biosynthesis: 8, 6
- Nicotinate and nicotinamide metabolism: 7, 5
- Arginine and proline metabolism: 7, 4
- Glycine, serine and threonine metabolism: 7, 11
- Pyruvate metabolism: 6, 7
- Fatty acid elongation: 6, 1
- Streptomycin biosynthesis: 6, 13
- Cysteine and methionine metabolism: 6, 6
- Fatty acid biosynthesis: 6, 2
- Glycerophospholipid metabolism: 5, 6
- Thiamine metabolism: 5, 5
- Phenylalanine, tyrosine and tryptophan biosynthesis: 5, 5
- Starch and sucrose metabolism: 5, 8
- Methane metabolism: 4, 3
- Propanoate metabolism: 4, 6
- Glyoxylate and dicarboxylate metabolism: 4, 3
- Fructose and mannose metabolism: 4, 6
- Lysine biosynthesis: 4, 2
- Glutathione metabolism: 3, 4
- Folate biosynthesis: 3, 4
- D-Glutamine and D-glutamate metabolism: 3, 3
- glycerol-3-phosphate to cytochrome bo oxidase electron transfer: 2, 1
- Taurine and hypotaurine metabolism: 2, 4
- Phenylalanine metabolism: 2, 4
- Riboflavin metabolism: 2, 1
- Carbon fixation in photosynthetic organisms: 2, 2
- Glycerolipid metabolism: 2, 4
- Inositol phosphate metabolism: 2, 1
- Pentose and glucuronate interconversions: 2, 4
- Lipoic acid metabolism: 2, 1
- Vitamin B6 metabolism: 2, 1
- D-Alanine metabolism: 2, 3
- Valine, leucine and isoleucine biosynthesis: 2, 1
- superpathway of chorismate metabolism: 2, 0
- Lipid A-core biosynthesis (E. coli K-12): 2, 0
- (aminomethyl)phosphonate degradation: 1, 1
- Fatty Acid Degradation: 1, 1
- glycerol degradation I: 1, 3
- 1,3-propanediol biosynthesis (engineered): 1, 1
- Carbon fixation pathways in prokaryotes: 1, 1
- superoxide radicals degradation: 1, 1
- ATP biosynthesis: 1, 7
- superpathway of methylglyoxal degradation: 1, 1
- aerobic respiration I (cytochrome c): 1, 3
- sedoheptulose bisphosphate bypass: 1, 1
- pentose phosphate pathway (oxidative branch) I: 1, 1
- Butanoate metabolism: 1, 1
- methanogenesis from H2 and CO2: 1, 2
- Biosynthesis of siderophore group nonribosomal peptides: 1, 2
- Nitrogen metabolism: 1, 0
- Synthesis and degradation of ketone bodies: 1, 1
- Lysine degradation: 1, 0
- Butirosin and neomycin biosynthesis: 1, 1
- rubber biosynthesis: 1, 1
- glycerol degradation V: 1, 4
- heterolactic fermentation: 1, 2
- Tryptophan metabolism: 1, 0
- ophiobolin F biosynthesis: 1, 2
- Sulfur metabolism: 1, 3
- enterobacterial common antigen biosynthesis: 1, 1
- Valine, leucine and isoleucine degradation: 1, 1
- Benzoate degradation: 1, 1
- 9-decynoate biosynthesis: 1, 1
- thiamine diphosphate biosynthesis I (E. coli): 1, 1
- L-lysine degradation VII: 1, 0
- pyruvate fermentation to acetate and lactate I: 1, 4
- iron reduction and absorption: 1, 0
- Biotin metabolism: 1, 0

Biomass reaction GramNegativeBiomass auto biomass: 0.211073 L-Threonine + 0.00280616 Cl- + 0.0908319 UTP + 0.0186176 dATP + 0.0311453 phosphatidylethanolamine dioctadecanoyl + 0.00280616 Pyridoxal phosphate + 0.0841036 CTP + 0.00280616 Heme + 0.00280616 Spermidine + 0.200831 L-Aspartate + 0.0761465 L-Cysteine + 0.00280616 K+ + 0.00280616 S-Adenosyl-L-methionine + 0.0250106 Bactoprenyl diphosphate + 0.00280616 Zn2+ + 0.00280616 2-Demethylmenaquinone 8 + 0.00280616 Mn2+ + 0.200831 L-Asparagine + 0.0250106 Peptidoglycan polymer (n subunits) + 40.1102 ATP + 0.246697 L-Arginine + 0.00280616 Menaquinone 8 + 0.00280616 fe3 + 0.00280616 NADP + 0.154519 L-Phenylalanine + 0.127801 L-Methionine + 0.219088 L-Glutamine + 0.0311453 Stearoylcardiolipin (B. subtilis) + 0.0792636 L-Histidine + 0.179456 L-Serine + 0.00280616 Ca2+ + 0.352233 L-Valine + 0.0250106 core oligosaccharide lipid A + 0.00280616 CoA + 0.0472019 L-Tryptophan + 0.00280616 TPP + 0.0311453 Phosphatidylglycerol dioctadecanoyl + 0.00280616 10-Formyltetrahydrofolate + 0.427934 L-Alanine + 0.00280616 Co2+ + 0.00280616 UDP-N-acetylglucosamine + 0.00280616 FMN + 0.184355 L-Proline + 0.135407 GTP + 0.00280616 Siroheme + 0.00280616 Fe2+ + 0.375389 L-Leucine + 0.241799 L-Isoleucine + 0.00280616 GSH + 0.00280616 FAD + RNA transcription + 0.00280616 5-Methyltetrahydrofolate + 0.00280616 BIOT + 0.00280616 Cu2+ + 0.00280616 Calomide + 0.00280616 Sulfate + 0.00280616 Mg + 0.0186176 TTP + 0.00280616 Putrescine + 0.0134264 dGTP + 0.00280616 NAD + 0.00280616 Riboflavin + 0.50987 Glycine + 0.219088 L-Glutamate + DNA replication + 0.120677 L-Tyrosine + 35.5403 H2O + 0.00280616 ACP + Protein biosynthesis + 0.0134264 dCTP + 0.285438 L-Lysine + 0.00280616 Tetrahydrofolate + 0.00280616 Ubiquinone-8 => 0.00280616 Dimethylbenzimidazole + 0.484606 PPi + 0.00280616 Cobinamide + 40 H+ + 0.00280616 apo-ACP + 0.0250106 Peptidoglycan polymer (n-1 subunits) + 39.9972 Phosphate + 40 ADP + Biomass